A KEGG organism pathway
Organism: Streptococcus suis SC070731 (serotype 2) (Prokaryotes > Bacteria > Bacilli > Streptococcus)
Genes are placed on KEGG's reference pathway by orthology. The organism may not use every step.

Reactions:
L-Glutamate <=> Ammonia + 2-Oxoglutarate. L-Glutamate + NADP+ + H2O <=> 2-Oxoglutarate + Ammonia + NADPH + H+ (R00248, EC 1.4.1.4). Catalysed by glutamate dehydrogenase (NADP+): NJAUSS_0245.
L-Glutamate => L-Glutamine. ATP + L-Glutamate + Ammonia <=> ADP + Orthophosphate + L-Glutamine (R00253, EC 6.3.1.2). Catalysed by glutamine synthetase: NJAUSS_0173.
L-Glutamine => Ammonia + L-Glutamate. L-Glutamine + H2O <=> L-Glutamate + Ammonia (R00256, EC 6.3.5.5). Catalysed by carbamoyl-phosphate synthase large subunit: NJAUSS_0835; carbamoyl-phosphate synthase small subunit: NJAUSS_0834.
L-Glutamine => Carbamoyl phosphate. 2 ATP + L-Glutamine + HCO3- + H2O <=> 2 ADP + Orthophosphate + L-Glutamate + Carbamoyl phosphate (R00575, EC 6.3.5.5). Catalysed by carbamoyl-phosphate synthase large subunit: NJAUSS_0835; carbamoyl-phosphate synthase small subunit: NJAUSS_0834.
L-Glutamine => D-Glucosamine 6-phosphate. L-Glutamine + D-Fructose 6-phosphate <=> L-Glutamate + D-Glucosamine 6-phosphate (R00768, EC 2.6.1.16). Catalysed by glutamine---fructose-6-phosphate transaminase (isomerizing): NJAUSS_0517.
L-Glutamine => 5-Phosphoribosylamine. 5-Phosphoribosylamine + Diphosphate + L-Glutamate <=> L-Glutamine + 5-Phospho-alpha-D-ribose 1-diphosphate + H2O (R01072, EC 2.4.2.14). Catalysed by amidophosphoribosyltransferase: NJAUSS_0046.
L-Alanine <=> Pyruvate. L-Alanine + 2-Oxoglutarate <=> Pyruvate + L-Glutamate (R00258, EC 2.6.1.2). Catalysed by alanine-synthesizing transaminase: NJAUSS_0332.
L-Aspartate => L-Asparagine. ATP + L-Aspartate + Ammonia <=> AMP + Diphosphate + L-Asparagine (R00483, EC 6.3.1.1). Catalysed by aspartate--ammonia ligase: NJAUSS_0442.
L-Asparagine => L-Aspartate. L-Asparagine + H2O <=> L-Aspartate + Ammonia (R00485, EC 3.5.1.1). Catalysed by L-asparaginase: NJAUSS_0328.
L-Asparagine => 2-Oxosuccinamate. L-Asparagine + 2-Oxo acid <=> 2-Oxosuccinamate + L-Amino acid (R01346, EC 2.6.1.14). Catalysed by asparagine---oxo-acid transaminase: NJAUSS_0677.
L-Aspartate => N6-(1,2-Dicarboxyethyl)-AMP. GTP + IMP + L-Aspartate <=> GDP + Orthophosphate + N6-(1,2-Dicarboxyethyl)-AMP (R01135, EC 6.3.4.4). Catalysed by adenylosuccinate synthase: NJAUSS_1811.
N6-(1,2-Dicarboxyethyl)-AMP => Fumarate. N6-(1,2-Dicarboxyethyl)-AMP <=> Fumarate + AMP (R01083, EC 4.3.2.2). Catalysed by adenylosuccinate lyase: NJAUSS_0055.
L-Aspartate => N-Carbamoyl-L-aspartate. Carbamoyl phosphate + L-Aspartate <=> Orthophosphate + N-Carbamoyl-L-aspartate (R01397, EC 2.1.3.2). Catalysed by aspartate carbamoyltransferase catalytic subunit: NJAUSS_0833.
L-Aspartate => N-(L-Arginino)succinate. ATP + L-Citrulline + L-Aspartate <=> AMP + Diphosphate + N-(L-Arginino)succinate (R01954, EC 6.3.4.5). Catalysed by argininosuccinate synthase: NJAUSS_1862.
N-(L-Arginino)succinate => Fumarate. N-(L-Arginino)succinate <=> Fumarate + L-Arginine (R01086, EC 4.3.2.1). Catalysed by argininosuccinate lyase: NJAUSS_1861.

Compounds on the reference map, across all species:
Ammonia; Pyruvate; L-Glutamate; 2-Oxoglutarate; Oxaloacetate; L-Alanine; Succinate; L-Aspartate; L-Glutamine; Fumarate; L-Asparagine; Citrate; Carbamoyl phosphate; Succinate semialdehyde; 4-Aminobutanoate; D-Glucosamine 6-phosphate; D-Aspartate; N-Carbamoyl-L-aspartate; 2-Oxoglutaramate; N-Acetyl-L-aspartate; 2-Oxosuccinamate; 5-Phosphoribosylamine; N-(L-Arginino)succinate; N6-(1,2-Dicarboxyethyl)-AMP; (S)-1-Pyrroline-5-carboxylate; N-Acetylaspartylglutamate; beta-Citryl-L-glutamate; N-Acetylaspartylglutamylglutamate

This pathway is Alanine, aspartate and glutamate metabolism - Streptococcus suis SC070731 (serotype 2).
KEGG pathway ssus00250
Class: Metabolism > Amino acid metabolism

Related pathways:
Glycolysis / Gluconeogenesis; Citrate cycle (TCA cycle); Arginine biosynthesis; Purine metabolism; Pyrimidine metabolism; Glycine, serine and threonine metabolism; Monobactam biosynthesis; Lysine biosynthesis; Arginine and proline metabolism; Cyanoamino acid metabolism; D-Amino acid metabolism; Glutathione metabolism; Amino sugar and nucleotide sugar metabolism; Pyruvate metabolism; Glyoxylate and dicarboxylate metabolism; Butanoate metabolism; C5-Branched dibasic acid metabolism; Nicotinate and nicotinamide metabolism; Pantothenate and CoA biosynthesis; Nitrogen metabolism
